Pathway: Carbon fixation in photosynthetic organisms - Erythrobacter sp. SDW2
KEGG pathway erys00710
Organism: Erythrobacter sp. SDW2 (Prokaryotes > Bacteria > Alphaproteobacteria > Erythrobacter)
The steps and any description are KEGG's general ones. This genome's genes are matched to them by orthology.
Only part of this genome's gene assignments is listed here.
Class: Metabolism > Energy metabolism

CAM (Crassulacean acid metabolism), light (module M00169, complete in this genome)
1) (S)-Malate <=> Pyruvate + CO2. (S)-Malate + NADP+ <=> Pyruvate + CO2 + NADPH + H+ (R00216, EC 1.1.1.40). Catalysed by malate dehydrogenase (oxaloacetate-decarboxylating)(NADP+): LY632_01465.
2) Pyruvate => Phosphoenolpyruvate. ATP + Pyruvate + Orthophosphate <=> AMP + Phosphoenolpyruvate + Diphosphate (R00206, EC 2.7.9.1). Catalysed by pyruvate, orthophosphate dikinase: ppdK (LY632_08875).

Reductive pentose phosphate cycle (Calvin cycle) (module M00165, partly present)
1) CO2 + D-Ribulose 1,5-bisphosphate => 3-Phospho-D-glycerate. Reaction R00024.
2) 3-Phospho-D-glycerate => 3-Phospho-D-glyceroyl phosphate. ATP + 3-Phospho-D-glycerate <=> ADP + 3-Phospho-D-glyceroyl phosphate (R01512, EC 2.7.2.3). Catalysed by phosphoglycerate kinase: LY632_09540.
3) 3-Phospho-D-glyceroyl phosphate => D-Glyceraldehyde 3-phosphate. D-Glyceraldehyde 3-phosphate + Orthophosphate + NAD+ <=> 3-Phospho-D-glyceroyl phosphate + NADH + H+ (R01061, EC 1.2.1.12). Catalysed by glyceraldehyde 3-phosphate dehydrogenase (phosphorylating): gap (LY632_09545).
4) D-Glyceraldehyde 3-phosphate <=> Glycerone phosphate (R01015, EC 5.3.1.1). Catalysed by triosephosphate isomerase (TIM): tpiA (LY632_08310).
5) D-Glyceraldehyde 3-phosphate + Glycerone phosphate => D-Fructose 1,6-bisphosphate. D-Fructose 1,6-bisphosphate <=> Glycerone phosphate + D-Glyceraldehyde 3-phosphate (R01068, EC 4.1.2.13). Catalysed by fructose-bisphosphate aldolase, class I: LY632_09525.
6) D-Fructose 1,6-bisphosphate => D-Fructose 6-phosphate. D-Fructose 1,6-bisphosphate + H2O <=> D-Fructose 6-phosphate + Orthophosphate (R00762, EC 3.1.3.11). Catalysed by fructose-1,6-bisphosphatase II / sedoheptulose-1,7-bisphosphatase: glpX (LY632_03365).
7) D-Fructose 6-phosphate + D-Glyceraldehyde 3-phosphate <=> D-Erythrose 4-phosphate + D-Xylulose 5-phosphate (R01067, EC 2.2.1.1). Catalysed by transketolase: tkt (LY632_09550).
8) D-Erythrose 4-phosphate + Glycerone phosphate => Sedoheptulose 1,7-bisphosphate. Sedoheptulose 1,7-bisphosphate <=> Glycerone phosphate + D-Erythrose 4-phosphate (R01829, EC 4.1.2.13). Catalysed by fructose-bisphosphate aldolase, class I: LY632_09525.
9) From the product of step 7: D-Erythrose 4-phosphate + D-Fructose 6-phosphate => Sedoheptulose 7-phosphate + D-Glyceraldehyde 3-phosphate. Sedoheptulose 7-phosphate + D-Glyceraldehyde 3-phosphate <=> D-Erythrose 4-phosphate + D-Fructose 6-phosphate (R08575, EC 2.2.1.2). Catalysed by transaldolase: fsa (LY632_06095).
10) From the product of step 8: Sedoheptulose 1,7-bisphosphate => Sedoheptulose 7-phosphate. Sedoheptulose 1,7-bisphosphate + H2O <=> Sedoheptulose 7-phosphate + Orthophosphate (R01845, EC 3.1.3.11, 3.1.3.37). Catalysed by fructose-1,6-bisphosphatase II / sedoheptulose-1,7-bisphosphatase: glpX.
11) Sedoheptulose 7-phosphate + D-Glyceraldehyde 3-phosphate <=> D-Ribose 5-phosphate + D-Xylulose 5-phosphate (R01641, EC 2.2.1.1). Catalysed by transketolase: tkt.
12) D-Ribose 5-phosphate <=> D-Ribulose 5-phosphate (R01056, EC 5.3.1.6). Catalysed by ribose 5-phosphate isomerase B: rpiB (LY632_09105).
13) From the product of step 11: D-Xylulose 5-phosphate => D-Ribulose 5-phosphate. D-Ribulose 5-phosphate <=> D-Xylulose 5-phosphate (R01529, EC 5.1.3.1). Catalysed by ribulose-phosphate 3-epimerase: rpe (LY632_02175).
14) D-Ribulose 5-phosphate => D-Ribulose 1,5-bisphosphate. Reaction R01523.

Further reactions
- Oxaloacetate => (S)-Malate. (S)-Malate + NAD+ <=> Oxaloacetate + NADH + H+ (R00342, EC 1.1.1.37). Catalysed by malate dehydrogenase: mdh (LY632_06845).
- Oxaloacetate => Phosphoenolpyruvate. ATP + Oxaloacetate <=> ADP + Phosphoenolpyruvate + CO2 (R00341, EC 4.1.1.49). Catalysed by phosphoenolpyruvate carboxykinase (ATP): LY632_12055.

Modules complete in this genome
- CAM (Crassulacean acid metabolism), light (M00169)
